Pathway: Carbon fixation in photosynthetic organisms - Rhizobium rhizogenes K599
KEGG pathway aro00710
Organism: Rhizobium rhizogenes K599 (Prokaryotes > Bacteria > Alphaproteobacteria > Rhizobium)
Derived from the reference map by orthology, which does not show that the pathway is active here.
Class: Metabolism > Energy metabolism

CAM (Crassulacean acid metabolism), light (module M00169, complete in this genome)
1. (S)-Malate <=> Pyruvate + CO2. (S)-Malate + NADP+ <=> Pyruvate + CO2 + NADPH + H+ (R00216, EC 1.1.1.40). Catalysed by malate dehydrogenase (oxaloacetate-decarboxylating)(NADP+): B0909_21995, B0909_04770.
2. Pyruvate => Phosphoenolpyruvate. ATP + Pyruvate + Orthophosphate <=> AMP + Phosphoenolpyruvate + Diphosphate (R00206, EC 2.7.9.1). Catalysed by pyruvate, orthophosphate dikinase: B0909_09450.

Reductive pentose phosphate cycle (Calvin cycle) (module M00165, partly present)
1. CO2 + D-Ribulose 1,5-bisphosphate => 3-Phospho-D-glycerate. Reaction R00024. No gene is listed for this step.
2. 3-Phospho-D-glycerate => 3-Phospho-D-glyceroyl phosphate. ATP + 3-Phospho-D-glycerate <=> ADP + 3-Phospho-D-glyceroyl phosphate (R01512, EC 2.7.2.3). Catalysed by phosphoglycerate kinase: pgk (B0909_19870).
3. 3-Phospho-D-glyceroyl phosphate => D-Glyceraldehyde 3-phosphate. D-Glyceraldehyde 3-phosphate + Orthophosphate + NAD+ <=> 3-Phospho-D-glyceroyl phosphate + NADH + H+ (R01061, EC 1.2.1.12). Catalysed by glyceraldehyde 3-phosphate dehydrogenase (phosphorylating): gap (B0909_15210), gap (B0909_19890).
4. D-Glyceraldehyde 3-phosphate <=> Glycerone phosphate (R01015, EC 5.3.1.1). Catalysed by triosephosphate isomerase (TIM): B0909_04905, B0909_24200.
5. D-Glyceraldehyde 3-phosphate + Glycerone phosphate => D-Fructose 1,6-bisphosphate. D-Fructose 1,6-bisphosphate <=> Glycerone phosphate + D-Glyceraldehyde 3-phosphate (R01068, EC 4.1.2.13). Catalysed by fructose-bisphosphate aldolase, class I: B0909_19865; fructose-bisphosphate aldolase, class II: B0909_24205.
6. D-Fructose 1,6-bisphosphate => D-Fructose 6-phosphate. D-Fructose 1,6-bisphosphate + H2O <=> D-Fructose 6-phosphate + Orthophosphate (R00762, EC 3.1.3.11). Catalysed by fructose-1,6-bisphosphatase I: B0909_24210.
7. D-Fructose 6-phosphate + D-Glyceraldehyde 3-phosphate <=> D-Erythrose 4-phosphate + D-Xylulose 5-phosphate (R01067, EC 2.2.1.1). Catalysed by transketolase: tkt (B0909_19895), B0909_03510, B0909_03515.
8. D-Erythrose 4-phosphate + Glycerone phosphate => Sedoheptulose 1,7-bisphosphate. Sedoheptulose 1,7-bisphosphate <=> Glycerone phosphate + D-Erythrose 4-phosphate (R01829, EC 4.1.2.13). Catalysed by fructose-bisphosphate aldolase, class I: B0909_19865; fructose-bisphosphate aldolase, class II: B0909_24205.
9. From the product of step 7: D-Erythrose 4-phosphate + D-Fructose 6-phosphate => Sedoheptulose 7-phosphate + D-Glyceraldehyde 3-phosphate. Sedoheptulose 7-phosphate + D-Glyceraldehyde 3-phosphate <=> D-Erythrose 4-phosphate + D-Fructose 6-phosphate (R08575, EC 2.2.1.2). Catalysed by transaldolase: tal (B0909_15480).
10. From the product of step 8: Sedoheptulose 1,7-bisphosphate => Sedoheptulose 7-phosphate. Reaction R01845. No gene is listed for this step.
11. Sedoheptulose 7-phosphate + D-Glyceraldehyde 3-phosphate <=> D-Ribose 5-phosphate + D-Xylulose 5-phosphate (R01641, EC 2.2.1.1). Catalysed by transketolase: tkt, B0909_03510, B0909_03515.
12. D-Ribose 5-phosphate <=> D-Ribulose 5-phosphate (R01056, EC 5.3.1.6). Catalysed by ribose 5-phosphate isomerase A: rpiA (B0909_04940).
13. From the product of step 11: D-Xylulose 5-phosphate => D-Ribulose 5-phosphate. D-Ribulose 5-phosphate <=> D-Xylulose 5-phosphate (R01529, EC 5.1.3.1). Catalysed by ribulose-phosphate 3-epimerase: B0909_03815.
14. D-Ribulose 5-phosphate => D-Ribulose 1,5-bisphosphate. Reaction R01523. No gene is listed for this step.

Further reactions
Oxaloacetate => (S)-Malate. (S)-Malate + NAD+ <=> Oxaloacetate + NADH + H+ (R00342, EC 1.1.1.37). Catalysed by malate dehydrogenase: mdh (B0909_25215).
Oxaloacetate => Phosphoenolpyruvate. ATP + Oxaloacetate <=> ADP + Phosphoenolpyruvate + CO2 (R00341, EC 4.1.1.49). Catalysed by phosphoenolpyruvate carboxykinase (ATP): B0909_26395.

Modules complete in this genome
CAM (Crassulacean acid metabolism), light (M00169)
